One subsystem of Betaproteobacteria_bacterium (AuReMe/HoloInteract), a genome-scale metabolic model of Betaproteobacteria bacterium: 4 reactions and 2 genes.

1. methionine synthase
   5-methyltetrahydropteroyl tri-L-glutamate + L-homocysteine => tetrahydropteroyl tri-L-glutamate + L-methionine  (cytosol)
   Genes: IPN24_08470

2. homoserine kinase
   L-homoserine + ATP => O-phospho-L-homoserine + ADP + H+  (cytosol)
   Genes: IPN24_08750

3. RXN-15124
   2-aminoprop-2-enoate => 2-iminopropanoate  (cytosol)

4. RXN-15127
   2-iminopropanoate + H2O => pyruvate + ammonium  (cytosol)

Subsystem: L-methionine biosynthesis II (plants)